One subsystem of 1017.4 (emmamglass/PATHGENN), a genome-scale metabolic model of Capnocytophaga gingivalis: 9 reactions and 8 genes.
The model file names no subsystems; reactions are grouped by the subsystem or pathway that their identifiers have in BiGG, VMH, KEGG or MetaCyc, so a group may be only a fragment of its pathway.
Gene identifiers with a prefix, such as exm:U719_02840, appear to be sequence matches in KEGG and can belong to other species.

- 4-Methyl-5--2-hydroxyethyl-thiazole + ATP ⇌ 4-Methyl-5--2-phosphoethyl-thiazole + ADP + H+ in the cytosol. Hydroxyethylthiazole Kinase (EC 2.7.1.50), encoded by exm:U719_02840.
- 4-Methyl-5--2-phosphoethyl-thiazole + 4-Amino-2-methyl-5-diphosphomethylpyrimidine + H+ → PPi + Thiamine phosphate in the cytosol. 2-Methyl-4-Amino-5-Hydroxymethylpyrimidine-Diphosphate:4-Methyl-5-(2-Phosphoethyl)-Thiazole 2-Methyl-4-Aminopyridine-5-Methenyltransferase (EC 2.5.1.3), no gene assigned.
- Thiamine phosphate + H2O → Thiamin + Phosphate + H+ in the cytosol. Rxnqt-4191.D (EC 3.1.3.-, 3.1.3.100, 3.1.3.2), encoded by psuu:Psuf_007680 or cgh:CGC50_11025 or cgh:CGC50_00990.
- H2O + TPP ⇌ Phosphate + H+ + Thiamine phosphate in the cytosol. Thiamin Diphosphate Phosphohydrolase (EC 3.6.1.15), encoded by psuu:Psuf_007680 or cgh:CGC50_11025.
- ATP + Thiamine phosphate → ADP + TPP in the cytosol. ATP:thiamin-phosphate phosphotransferase (EC 2.7.4.16), encoded by cgh:CGC50_01015.
- Pyruvate + H+ + Glyceraldehyde3-phosphate → 1-deoxy-D-xylulose5-phosphate + CO2 in the cytosol. 1-Deoxy-D-Xylulose-5-Phosphate Synthase (EC 2.2.1.7), encoded by cgh:CGC50_10075.
- Glycine → Iminoglycine + 2 H+ in the cytosol. glycine oxidase (EC 1.4.3.19), encoded by gaa:HX109_03285.
- Toxopyrimidine + ATP ⇌ ADP + H+ + 4-Amino-5-phosphomethyl-2-methylpyrimidine in the cytosol. Hydroxymethylpyrimidine Kinase (Phosphorylating) (EC 2.7.1.49), encoded by pru:PRU_2766.
- 4-Amino-5-phosphomethyl-2-methylpyrimidine + ATP ⇌ 4-Amino-2-methyl-5-diphosphomethylpyrimidine + ADP in the cytosol. Hydroxymethylpyrimidine Phosphokinase (EC 2.7.4.7), encoded by pru:PRU_2766.

Subsystem: Thiamine metabolism